C5-branched dibasic acid metabolism in Homo sapiens
Subsystem of Generic genome-scale metabolic model of Homo sapiens (lalith747/se23ucab012-imat-metabolic-pipeline), a genome-scale metabolic model of Homo sapiens. It holds 9 reactions and 6 genes.

- cis-aconitate + H+ → CO2 + itaconate in the mitochondria. cis-aconitate carboxy-lyase (EC 4.1.1.6), encoded by ACOD1. PMID 23610393, 31548418.
- CoA + GTP + itaconate ⇌ GDP + itaconyl-CoA + Pi in the mitochondria. Itaconate:CoA ligase (GDP-forming) (EC 6.2.1.5), encoded by (SUCLG1 and SUCLG2) or (SUCLA2 and SUCLG1).
- ADP + itaconyl-CoA + Pi ⇌ ATP + CoA + itaconate in the mitochondria. Itaconate:CoA ligase (ADP-forming) (EC 6.2.1.5), encoded by (SUCLG1 and SUCLG2) or (SUCLA2 and SUCLG1).
- H2O + itaconyl-CoA → (3S)-citramalyl-CoA in the mitochondria. (3S)-citramalyl-CoA hydro-lyase (itaconyl-CoA-forming) (EC 4.2.1.56), encoded by AUH. PMID 29056341.
- (3S)-citramalyl-CoA ⇌ H2O + mesaconyl-CoA in the mitochondria. itaconyl-CoA hydratase ((3S)-citramalyl-CoA) (EC 4.2.1.56), no gene assigned.
- ADP + mesaconyl-CoA + Pi ⇌ ATP + CoA + mesaconate in the mitochondria. succinate-CoA ligase (ADP-forming) (mesaconyl-CoA) (EC 6.2.1.5), encoded by (SUCLG1 and SUCLG2) or (SUCLA2 and SUCLG1).
- CoA + GTP + mesaconate ⇌ GDP + mesaconyl-CoA + Pi in the mitochondria. succinate-CoA ligase (ADP-forming) (mesaconate) (EC 6.2.1.5), encoded by (SUCLG1 and SUCLG2) or (SUCLA2 and SUCLG1).
- H2O + mesaconyl-CoA → acetyl-CoA + pyruvate in the mitochondria. mesaconyl-CoA hydrolysis, no gene assigned.
- (3S)-citramalyl-CoA → acetyl-CoA + pyruvate in the mitochondria. (3S)-citramalyl-CoA pyruvate-lyase (acetyl-CoA-forming) (EC 4.1.3.25), encoded by CLYBL. PMID 24334609.